One subsystem of AGORA2 Escherichia coli DEC8E, a genome-scale metabolic model of Escherichia coli DEC8E, version 2.01: 15 reactions and 22 genes.

reaction | equation | compartment | EC | gene rule | PMID
Erythrose 4-phosphate dehydrogenase | D-Erythrose 4-phosphate + H2O + NAD+ <-> 4-Phospho-D-erythronate + 2 H+ + NADH | cytosol | 1.2.1.72 | 868174.3.1980.peg | -
Erythronate 4-phosphate (4per) dehydrogenase | 4-Phospho-D-erythronate + NAD+ <-> H+ + NADH + 2-Oxo-3-hydroxy-4-phosphobutanoate | cytosol | 1.1.1.290 | 868174.3.3283_3.peg or 868174.3.3768_4.peg | -
O-Phospho-4-hydroxy-L-threonine:2-oxoglutarate aminotransferase | L-glutamate + 2-Oxo-3-hydroxy-4-phosphobutanoate <-> 2-Oxoglutarate + O-Phospho-4-hydroxy-L-threonine | cytosol | 2.6.1.52 | 868174.3.1217.peg | -
4-Hydroxy-L-threonine synthase | H2O + O-Phospho-4-hydroxy-L-threonine -> 4-Hydroxy-L-threonine + phosphate | cytosol | 4.2.3.1 | WP_000781063.1 or BE87_RS00015 | -
NAD-dependent threonine 4-phosphate dehydrogenase | NAD+ + O-Phospho-4-hydroxy-L-threonine <-> 2-Amino-3-oxo-4-phosphonooxybutyrate + H+ + NADH | cytosol | 1.1.1.262 | 868174.3.288_6.peg | -
4-hydroxythreonine-4-phosphate dehydrogenase | 2-Amino-3-oxo-4-phosphonooxybutyrate + H+ -> 3-Amino-2-oxopropyl phosphate + CO2 | cytosol | 1.1.1.262 | BE87_RS22945 or WP_000241259.1 | -
pyridoxine 5-phosphate synthase | 3-Amino-2-oxopropyl phosphate + 1-deoxy-D-xylulose 5-phosphate -> 2 H2O + H+ + Pyridoxine 5-phosphate + phosphate | cytosol | 2.6.99.2 | 868174.3.3528.peg | -
Pyridoxine 5-Phosphate Oxidase | O2 + Pyridoxine 5-phosphate -> Hydrogen peroxide + Pyridoxal 5-phosphate | cytosol | 1.4.3.5 | 868174.3.2308.peg | -
Pyridoxal 5-Phosphate Phosphatase | H2O + Pyridoxal 5-phosphate -> phosphate + Pyridoxal | cytosol | 3.1.3.74 | 868174.3.1036_16.peg | -
Pyridoxal Kinase | ATP + Pyridoxal -> ADP + H+ + Pyridoxal 5-phosphate | cytosol | 2.7.1.35 | 868174.3.2306_11.peg or 868174.3.3377_11.peg | -
pyridoxine 5-phosphate oxidase (anaerboic | NAD+ + Pyridoxine 5-phosphate -> H+ + NADH + Pyridoxal 5-phosphate | cytosol | 1.4.3.5 | - | -
4-(phosphonooxy)threonine:NAD oxidoreductase | NAD+ + O-Phospho-4-hydroxy-L-threonine <-> 3-Amino-2-oxopropyl phosphate + CO2 + NADH | cytosol | - | BE87_RS22945 or WP_000241259.1 | -
Pyridoxamine Kinase | ATP + Pyridoxamine -> ADP + H+ + Pyridoxamine 5-phosphate | cytosol | 2.7.1.35 | (BE87_RS14160 or BE87_RS09515 or WP_000789751.1) or (WP_000241660.1 or BE87_RS00020) | -
Pyridoxamine 5-Phosphate Oxidase | H2O + O2 + Pyridoxamine 5-phosphate -> Hydrogen peroxide + Ammonium + Pyridoxal 5-phosphate | cytosol | 1.4.3.5 | WP_000634187.1 or WP_001282314.1 or BE87_RS14150 | -
Pyridoxine Kinase | ATP + Pyridoxine -> ADP + H+ + Pyridoxine 5-phosphate | cytosol | 2.7.1.35 | (WP_000789751.1 or BE87_RS14160 or BE87_RS09515) or (BE87_RS00020 or WP_000241660.1) | -

Subsystem: Vitamin B6 metabolism